Biosynthesis of secondary metabolites - Chlamydia trachomatis L2b/Ams2
KEGG pathway ctla01110
Organism: Chlamydia trachomatis L2b/Ams2 (Prokaryotes > Bacteria > Chlamydiota > Chlamydia)
Projected from a reference pathway through KEGG orthologs, so not all of it need apply to this organism.
Class: Pathway map

## Heme biosynthesis, plants and bacteria, glutamate => heme (module M00121, complete in this genome)
Step 1: L-Glutamate <=> L-Glutamyl-tRNA(Glu). tRNA(Glu) + L-Glutamate + ATP <=> L-Glutamyl-tRNA(Glu) + Diphosphate + AMP (R05578, EC 6.1.1.17). Catalysed by glutamyl-tRNA synthetase: L2BAMS2_00464.
Step 2: L-Glutamyl-tRNA(Glu) <=> (S)-4-Amino-5-oxopentanoate. L-Glutamyl-tRNA(Glu) + NADPH + H+ <=> (S)-4-Amino-5-oxopentanoate + tRNA(Glu) + NADP+ (R04109, EC 1.2.1.70). Catalysed by glutamyl-tRNA reductase: L2BAMS2_00696.
Step 3: (S)-4-Amino-5-oxopentanoate <=> 5-Aminolevulinate. 5-Aminolevulinate <=> (S)-4-Amino-5-oxopentanoate (R02272, EC 5.4.3.8). Catalysed by glutamate-1-semialdehyde 2,1-aminomutase: L2BAMS2_00213.
Step 4: 5-Aminolevulinate <=> Porphobilinogen. 2 5-Aminolevulinate <=> Porphobilinogen + 2 H2O (R00036, EC 4.2.1.24). Catalysed by porphobilinogen synthase: L2BAMS2_00664.
Step 5: Porphobilinogen <=> Hydroxymethylbilane. 4 Porphobilinogen + H2O <=> Hydroxymethylbilane + 4 Ammonia (R00084, EC 2.5.1.61). Catalysed by hydroxymethylbilane synthase: L2BAMS2_00304.
Step 6: Hydroxymethylbilane <=> Uroporphyrinogen III. Hydroxymethylbilane <=> Uroporphyrinogen III + H2O (R03165, EC 4.2.1.75). Catalysed by uroporphyrinogen-III synthase: L2BAMS2_00451.
Step 7: Uroporphyrinogen III <=> Coproporphyrinogen III. Uroporphyrinogen III <=> Coproporphyrinogen III + 4 CO2 (R03197, EC 4.1.1.37). Catalysed by uroporphyrinogen decarboxylase: L2BAMS2_00791.
Step 8: Coproporphyrinogen III <=> Protoporphyrinogen IX. Coproporphyrinogen III + 2 S-Adenosyl-L-methionine <=> Protoporphyrinogen IX + 2 CO2 + 2 L-Methionine + 2 5'-Deoxyadenosine (R06895, EC 1.3.98.3). Catalysed by oxygen-independent coproporphyrinogen III oxidase: L2BAMS2_00790.
Step 9: Protoporphyrinogen IX <=> Protoporphyrin. Protoporphyrinogen IX + 3 Oxygen <=> Protoporphyrin + 3 Hydrogen peroxide (R03222, EC 1.3.3.4). Catalysed by protoporphyrinogen/coproporphyrinogen III oxidase: L2BAMS2_00789.
Step 10: Protoporphyrin <=> Heme. Protoporphyrin + Fe2+ <=> Heme + 2 H+ (R00310, EC 4.98.1.1). Catalysed by protoporphyrin/coproporphyrin ferrochelatase: L2BAMS2_00509.

## Shikimate pathway, phosphoenolpyruvate + erythrose-4P => chorismate (module M00022, complete in this genome)
Step 1: Phosphoenolpyruvate + D-Erythrose 4-phosphate <=> 2-Dehydro-3-deoxy-D-arabino-heptonate 7-phosphate. Phosphoenolpyruvate + D-Erythrose 4-phosphate + H2O <=> 2-Dehydro-3-deoxy-D-arabino-heptonate 7-phosphate + Orthophosphate (R01826, EC 2.5.1.54). Catalysed by 3-deoxy-7-phosphoheptulonate synthase: L2BAMS2_00395.
Step 2: 2-Dehydro-3-deoxy-D-arabino-heptonate 7-phosphate <=> 3-Dehydroquinate. 2-Dehydro-3-deoxy-D-arabino-heptonate 7-phosphate <=> 3-Dehydroquinate + Orthophosphate (R03083, EC 4.2.3.4). Catalysed by 3-dehydroquinate synthase: L2BAMS2_00382.
Step 3: 3-Dehydroquinate <=> 3-Dehydroshikimate. 3-Dehydroquinate <=> 3-Dehydroshikimate + H2O (R03084, EC 4.2.1.10). Catalysed by 3-dehydroquinate dehydratase / shikimate dehydrogenase: L2BAMS2_00383.
Step 4: 3-Dehydroshikimate <=> Shikimate. Shikimate + NADP+ <=> 3-Dehydroshikimate + NADPH + H+ (R02413, EC 1.1.1.25). Catalysed by 3-dehydroquinate dehydratase / shikimate dehydrogenase: L2BAMS2_00383.
Step 5: Shikimate <=> Shikimate 3-phosphate. ATP + Shikimate <=> ADP + Shikimate 3-phosphate (R02412, EC 2.7.1.71). Catalysed by shikimate kinase: L2BAMS2_00380.
Step 6: Shikimate 3-phosphate <=> 5-O-(1-Carboxyvinyl)-3-phosphoshikimate. Phosphoenolpyruvate + Shikimate 3-phosphate <=> Orthophosphate + 5-O-(1-Carboxyvinyl)-3-phosphoshikimate (R03460, EC 2.5.1.19). Catalysed by 3-phosphoshikimate 1-carboxyvinyltransferase: L2BAMS2_00379.
Step 7: 5-O-(1-Carboxyvinyl)-3-phosphoshikimate <=> Chorismate. 5-O-(1-Carboxyvinyl)-3-phosphoshikimate <=> Chorismate + Orthophosphate (R01714, EC 4.2.3.5). Catalysed by chorismate synthase: L2BAMS2_00381.

## Riboflavin biosynthesis, plants and bacteria, GTP => riboflavin/FMN/FAD (module M00125, partly present)
Step 1: GTP <=> 2,5-Diamino-6-(5-phospho-D-ribosylamino)pyrimidin-4(3H)-one. GTP + 4 H2O <=> Formate + 2,5-Diamino-6-(5-phospho-D-ribosylamino)pyrimidin-4(3H)-one + 2 Orthophosphate (R00425, EC 3.5.4.25). Catalysed by 3,4-dihydroxy 2-butanone 4-phosphate synthase / GTP cyclohydrolase II: L2BAMS2_00771.
Step 2: 2,5-Diamino-6-(5-phospho-D-ribosylamino)pyrimidin-4(3H)-one <=> 5-Amino-6-(5'-phosphoribosylamino)uracil. 2,5-Diamino-6-(5-phospho-D-ribosylamino)pyrimidin-4(3H)-one + H2O <=> 5-Amino-6-(5'-phosphoribosylamino)uracil + Ammonia (R03459, EC 3.5.4.26). Catalysed by diaminohydroxyphosphoribosylaminopyrimidine deaminase / 5-amino-6-(5-phosphoribosylamino)uracil reductase: L2BAMS2_00770.
Step 3: 5-Amino-6-(5'-phosphoribosylamino)uracil <=> 5-Amino-6-(5'-phospho-D-ribitylamino)uracil. 5-Amino-6-(5'-phospho-D-ribitylamino)uracil + NADP+ <=> 5-Amino-6-(5'-phosphoribosylamino)uracil + NADPH + H+ (R03458, EC 1.1.1.193). Catalysed by diaminohydroxyphosphoribosylaminopyrimidine deaminase / 5-amino-6-(5-phosphoribosylamino)uracil reductase: L2BAMS2_00770.
Step 4: 5-Amino-6-(5'-phospho-D-ribitylamino)uracil <=> 5-Amino-6-(1-D-ribitylamino)uracil. Reaction R07280. No gene is listed for this step.
Step 5: New starting compound: D-Ribulose 5-phosphate <=> L-3,4-Dihydroxybutan-2-one 4-phosphate. D-Ribulose 5-phosphate <=> L-3,4-Dihydroxybutan-2-one 4-phosphate + Formate (R07281, EC 4.1.99.12). Catalysed by 3,4-dihydroxy 2-butanone 4-phosphate synthase / GTP cyclohydrolase II: L2BAMS2_00771.
Step 6: 5-Amino-6-(1-D-ribitylamino)uracil + L-3,4-Dihydroxybutan-2-one 4-phosphate <=> 6,7-Dimethyl-8-(D-ribityl)lumazine. 5-Amino-6-(1-D-ribitylamino)uracil + L-3,4-Dihydroxybutan-2-one 4-phosphate <=> 6,7-Dimethyl-8-(D-ribityl)lumazine + 2 H2O + Orthophosphate (R04457, EC 2.5.1.78). Catalysed by 6,7-dimethyl-8-ribityllumazine synthase: L2BAMS2_00772.
Step 7: 6,7-Dimethyl-8-(D-ribityl)lumazine <=> Riboflavin. 2 6,7-Dimethyl-8-(D-ribityl)lumazine <=> Riboflavin + 5-Amino-6-(1-D-ribitylamino)uracil (R00066, EC 2.5.1.9). Catalysed by riboflavin synthase: L2BAMS2_00419.
Step 8: Riboflavin <=> FMN. ATP + Riboflavin <=> ADP + FMN (R00549, EC 2.7.1.26). Catalysed by riboflavin kinase / FMN adenylyltransferase: L2BAMS2_00094.
Step 9: FMN <=> FAD. ATP + FMN <=> Diphosphate + FAD (R00161, EC 2.7.7.2). Catalysed by riboflavin kinase / FMN adenylyltransferase: L2BAMS2_00094.

## C5 isoprenoid biosynthesis, non-mevalonate pathway (module M00096, partly present)
Step 1: D-Glyceraldehyde 3-phosphate + Pyruvate <=> 1-Deoxy-D-xylulose 5-phosphate. Pyruvate + D-Glyceraldehyde 3-phosphate <=> 1-Deoxy-D-xylulose 5-phosphate + CO2 (R05636, EC 2.2.1.7). Catalysed by 1-deoxy-D-xylulose-5-phosphate synthase: L2BAMS2_00341.
Step 2: 1-Deoxy-D-xylulose 5-phosphate <=> 2-C-Methyl-D-erythritol 4-phosphate. 2-C-Methyl-D-erythritol 4-phosphate + NADP+ <=> 1-Deoxy-D-xylulose 5-phosphate + NADPH + H+ (R05688, EC 1.1.1.267). Catalysed by 1-deoxy-D-xylulose-5-phosphate reductoisomerase: L2BAMS2_00074.
Step 3: 2-C-Methyl-D-erythritol 4-phosphate <=> 4-(Cytidine 5'-diphospho)-2-C-methyl-D-erythritol. 2-C-Methyl-D-erythritol 4-phosphate + CTP <=> 4-(Cytidine 5'-diphospho)-2-C-methyl-D-erythritol + Diphosphate (R05633, EC 2.7.7.60). Catalysed by 2-C-methyl-D-erythritol 4-phosphate cytidylyltransferase: L2BAMS2_00481.
Step 4: 4-(Cytidine 5'-diphospho)-2-C-methyl-D-erythritol <=> 2-Phospho-4-(cytidine 5'-diphospho)-2-C-methyl-D-erythritol. 4-(Cytidine 5'-diphospho)-2-C-methyl-D-erythritol + ATP <=> 2-Phospho-4-(cytidine 5'-diphospho)-2-C-methyl-D-erythritol + ADP (R05634, EC 2.7.1.148). Catalysed by 4-diphosphocytidyl-2-C-methyl-D-erythritol kinase: L2BAMS2_00853.
Step 5: 2-Phospho-4-(cytidine 5'-diphospho)-2-C-methyl-D-erythritol <=> 2-C-Methyl-D-erythritol 2,4-cyclodiphosphate. 2-Phospho-4-(cytidine 5'-diphospho)-2-C-methyl-D-erythritol <=> 2-C-Methyl-D-erythritol 2,4-cyclodiphosphate + CMP (R05637, EC 4.6.1.12). Catalysed by 2-C-methyl-D-erythritol 2,4-cyclodiphosphate synthase: L2BAMS2_00452.
Step 6: 2-C-Methyl-D-erythritol 2,4-cyclodiphosphate <=> 1-Hydroxy-2-methyl-2-butenyl 4-diphosphate. 2-C-Methyl-D-erythritol 2,4-cyclodiphosphate + 2 Reduced ferredoxin <=> 1-Hydroxy-2-methyl-2-butenyl 4-diphosphate + H2O + 2 Oxidized ferredoxin (R08689, EC 1.17.7.1). Catalysed by (E)-4-hydroxy-3-methylbut-2-enyl-diphosphate synthase: L2BAMS2_00059. Alternatively: 1-Hydroxy-2-methyl-2-butenyl 4-diphosphate + H2O + Oxidized flavodoxin <=> 2-C-Methyl-D-erythritol 2,4-cyclodiphosphate + Reduced flavodoxin (R10859, EC 1.17.7.3). Catalysed by (E)-4-hydroxy-3-methylbut-2-enyl-diphosphate synthase: L2BAMS2_00059.
Step 7: 1-Hydroxy-2-methyl-2-butenyl 4-diphosphate <=> Isopentenyl diphosphate. 1-Hydroxy-2-methyl-2-butenyl 4-diphosphate + 2 Reduced ferredoxin + 2 H+ <=> Isopentenyl diphosphate + 2 Oxidized ferredoxin + H2O (R05884, EC 1.17.7.4). Catalysed by 4-hydroxy-3-methylbut-2-en-1-yl diphosphate reductase: L2BAMS2_00916.
Step 8: Isopentenyl diphosphate <=> Dimethylallyl diphosphate. Reaction R01123. No gene is listed for this step.

## Lysine biosynthesis, DAP aminotransferase pathway, aspartate => lysine (module M00527, partly present)
Step 1: L-Aspartate <=> 4-Phospho-L-aspartate. ATP + L-Aspartate <=> ADP + 4-Phospho-L-aspartate (R00480, EC 2.7.2.4). Catalysed by aspartate kinase: L2BAMS2_00375.
Step 2: 4-Phospho-L-aspartate <=> L-Aspartate 4-semialdehyde. L-Aspartate 4-semialdehyde + Orthophosphate + NADP+ <=> 4-Phospho-L-aspartate + NADPH + H+ (R02291, EC 1.2.1.11). Catalysed by aspartate-semialdehyde dehydrogenase: L2BAMS2_00376.
Step 3: L-Aspartate 4-semialdehyde <=> (2S,4S)-4-Hydroxy-2,3,4,5-tetrahydrodipicolinate. L-Aspartate 4-semialdehyde + Pyruvate <=> (2S,4S)-4-Hydroxy-2,3,4,5-tetrahydrodipicolinate + H2O (R10147, EC 4.3.3.7). Catalysed by 4-hydroxy-tetrahydrodipicolinate synthase: L2BAMS2_00374.
Step 4: (2S,4S)-4-Hydroxy-2,3,4,5-tetrahydrodipicolinate <=> 2,3,4,5-Tetrahydrodipicolinate. 2,3,4,5-Tetrahydrodipicolinate + NAD+ + H2O <=> (2S,4S)-4-Hydroxy-2,3,4,5-tetrahydrodipicolinate + NADH + H+ (R04198, EC 1.17.1.8). Catalysed by 4-hydroxy-tetrahydrodipicolinate reductase: L2BAMS2_00377. Alternatively: 2,3,4,5-Tetrahydrodipicolinate + NADP+ + H2O <=> (2S,4S)-4-Hydroxy-2,3,4,5-tetrahydrodipicolinate + NADPH + H+ (R04199, EC 1.17.1.8). Catalysed by 4-hydroxy-tetrahydrodipicolinate reductase: L2BAMS2_00377.
Step 5: 2,3,4,5-Tetrahydrodipicolinate <=> LL-2,6-Diaminoheptanedioate. LL-2,6-Diaminoheptanedioate + 2-Oxoglutarate <=> 2,3,4,5-Tetrahydrodipicolinate + L-Glutamate + H2O (R07613, EC 2.6.1.83). Catalysed by LL-diaminopimelate aminotransferase: L2BAMS2_00404.
Step 6: LL-2,6-Diaminoheptanedioate <=> meso-2,6-Diaminoheptanedioate (R02735, EC 5.1.1.7). Catalysed by diaminopimelate epimerase: L2BAMS2_00448.
Step 7: meso-2,6-Diaminoheptanedioate <=> L-Lysine. Reaction R00451. No gene is listed for this step.

## Trehalose biosynthesis, D-glucose-1P => trehalose (module M00565, partly present)
Step 1: D-Glucose 1-phosphate <=> ADP-glucose. ATP + D-Glucose 1-phosphate <=> Diphosphate + ADP-glucose (R00948, EC 2.7.7.27). Catalysed by glucose-1-phosphate adenylyltransferase: L2BAMS2_00513.
Step 2: ADP-glucose <=> Amylose. ADP-glucose + Amylose <=> ADP + Amylose (R02421, EC 2.4.1.21). Catalysed by starch synthase: L2BAMS2_00846.
Step 3: Amylose <=> Starch (R02110, EC 2.4.1.18). Catalysed by 1,4-alpha-glucan branching enzyme: L2BAMS2_00925.
Step 4: Starch <=> Maltodextrin. Starch + n H2O <=> (n+1) Maltodextrin (R11261, EC 3.2.1.68). Catalysed by isoamylase: L2BAMS2_00044.
Step 5: Maltodextrin <=> 1-alpha-D-[(1->4)-alpha-D-Glucosyl](n-1)-alpha-D-glucopyranoside. Reaction R01824. No gene is listed for this step.
Step 6: 1-alpha-D-[(1->4)-alpha-D-Glucosyl](n-1)-alpha-D-glucopyranoside <=> alpha,alpha-Trehalose. Reaction R11256. No gene is listed for this step.

## C10-C20 isoprenoid biosynthesis, bacteria (module M00364, partly present)
Step 1: Dimethylallyl diphosphate + Isopentenyl diphosphate <=> Geranyl diphosphate. Dimethylallyl diphosphate + Isopentenyl diphosphate <=> Diphosphate + Geranyl diphosphate (R01658, EC 2.5.1.1). Catalysed by geranylgeranyl diphosphate synthase, type II: L2BAMS2_00658.
Step 2: Geranyl diphosphate + Isopentenyl diphosphate <=> trans,trans-Farnesyl diphosphate. Geranyl diphosphate + Isopentenyl diphosphate <=> Diphosphate + trans,trans-Farnesyl diphosphate (R02003, EC 2.5.1.10). Catalysed by geranylgeranyl diphosphate synthase, type II: L2BAMS2_00658.
Step 3: trans,trans-Farnesyl diphosphate + Isopentenyl diphosphate <=> Geranylgeranyl diphosphate. trans,trans-Farnesyl diphosphate + Isopentenyl diphosphate <=> Diphosphate + Geranylgeranyl diphosphate (R02061, EC 2.5.1.29). Catalysed by geranylgeranyl diphosphate synthase, type II: L2BAMS2_00658.

## Further reactions
  trans-Anhydromevalonate 5-phosphate <=> Isopentenyl phosphate. trans-Anhydromevalonate 5-phosphate <=> Isopentenyl phosphate + CO2 (R12895, EC 4.1.1.126). Catalysed by flavin prenyltransferase: L2BAMS2_00223.
  Glycine <=> L-Serine. 5,10-Methylenetetrahydrofolate + Glycine + H2O <=> Tetrahydrofolate + L-Serine (R00945, EC 2.1.2.1). Catalysed by glycine hydroxymethyltransferase: L2BAMS2_00450.
  Glycine <=> Ammonia. Glycine + Tetrahydrofolate + NAD+ <=> 5,10-Methylenetetrahydrofolate + Ammonia + CO2 + NADH + H+ (R01221, EC 1.4.1.27). Catalysed by dihydrolipoyl dehydrogenase: L2BAMS2_00584; glycine cleavage system H protein: L2BAMS2_00287.
  Demethylmenaquinol <=> Menaquinol. Demethylmenaquinol + S-Adenosyl-L-methionine <=> Menaquinol + S-Adenosyl-L-homocysteine (R09736, EC 2.1.1.163). Catalysed by demethylmenaquinone methyltransferase / 2-methoxy-6-polyprenyl-1,4-benzoquinol methylase: L2BAMS2_00446.
  4-Hydroxybenzoate + all-trans-Polyprenyl diphosphate <=> 4-Hydroxy-3-polyprenylbenzoate. all-trans-Polyprenyl diphosphate + 4-Hydroxybenzoate <=> 4-Hydroxy-3-polyprenylbenzoate + Diphosphate (R05000, EC 2.5.1.39). Catalysed by 4-hydroxybenzoate polyprenyltransferase: L2BAMS2_00222.
  4-Hydroxy-3-polyprenylbenzoate <=> 2-Polyprenylphenol. 2-Polyprenylphenol + CO2 <=> 4-Hydroxy-3-polyprenylbenzoate (R04985, EC 4.1.1.98). Catalysed by flavin prenyltransferase: L2BAMS2_00223.
  2-Methoxy-6-all-trans-polyprenyl-1,4-benzoquinol <=> 5-Methoxy-2-methyl-3-(all-trans-polyprenyl)benzene-1,4-diol. S-Adenosyl-L-methionine + 2-Methoxy-6-all-trans-polyprenyl-1,4-benzoquinol <=> S-Adenosyl-L-homocysteine + 5-Methoxy-2-methyl-3-(all-trans-polyprenyl)benzene-1,4-diol (R09737, EC 2.1.1.201). Catalysed by demethylmenaquinone methyltransferase / 2-methoxy-6-polyprenyl-1,4-benzoquinol methylase: L2BAMS2_00446.
  D-Mannose 6-phosphate <=> D-Mannose 1-phosphate (R01818, EC 5.4.2.8). Catalysed by phosphomannomutase: L2BAMS2_00300.
  Anthraniloyl-CoA <=> 2-Methylquinolin-4-ol. Anthraniloyl-CoA + 2 Malonyl-CoA <=> 2-Methylquinolin-4-ol + 3 CO2 + 3 CoA (R12049, EC 2.3.1.-). Catalysed by acyl carrier protein: L2BAMS2_00241.
  Indoleglycerol phosphate <=> Indole. Indoleglycerol phosphate <=> Indole + D-Glyceraldehyde 3-phosphate (R02340, EC 4.2.1.20). Catalysed by tryptophan synthase alpha chain: L2BAMS2_00171; tryptophan synthase beta chain: L2BAMS2_00170.
  (S)-Malate <=> Oxaloacetate. (S)-Malate + NAD+ <=> Oxaloacetate + NADH + H+ (R00342, EC 1.1.1.37). Catalysed by malate dehydrogenase: L2BAMS2_00389.
  Indoleglycerol phosphate <=> L-Tryptophan. L-Serine + Indoleglycerol phosphate <=> L-Tryptophan + D-Glyceraldehyde 3-phosphate + H2O (R02722, EC 4.2.1.20). Catalysed by tryptophan synthase alpha chain: L2BAMS2_00171; tryptophan synthase beta chain: L2BAMS2_00170.
  Phenylpyruvate <=> L-Phenylalanine. L-Phenylalanine + 2-Oxoglutarate <=> Phenylpyruvate + L-Glutamate (R00694, EC 2.6.1.1). Catalysed by aspartate aminotransferase: L2BAMS2_00669.
  trans,trans-Farnesyl diphosphate <=> di-trans,poly-cis-Undecaprenyl diphosphate. trans,trans-Farnesyl diphosphate + 8 Isopentenyl diphosphate <=> di-trans,poly-cis-Undecaprenyl diphosphate + 8 Diphosphate (R06447, EC 2.5.1.31). Catalysed by undecaprenyl diphosphate synthase: L2BAMS2_00469.
  Acyl-carrier protein + Malonyl-CoA <=> Malonyl-[acyl-carrier protein]. Malonyl-CoA + Acyl-carrier protein <=> CoA + Malonyl-[acyl-carrier protein] (R01626, EC 2.3.1.39). Catalysed by [acyl-carrier-protein] S-malonyltransferase: L2BAMS2_00243.
  Acetyl-CoA <=> Malonyl-CoA. ATP + Acetyl-CoA + HCO3- <=> ADP + Orthophosphate + Malonyl-CoA (R00742, EC 6.4.1.2). Catalysed by acetyl-CoA carboxylase, biotin carboxylase subunit: L2BAMS2_00126; acetyl-CoA carboxylase carboxyl transferase subunit alpha: L2BAMS2_00270; acetyl-CoA carboxylase carboxyl transferase subunit beta: L2BAMS2_00298; acetyl-CoA carboxylase biotin carboxyl carrier protein: L2BAMS2_00125.
  Malonyl-CoA <=> Dodecanoyl-[acyl-carrier protein]. Malonyl-CoA + Acetyl-CoA <=> Dodecanoyl-[acyl-carrier protein] (R11671). Catalysed by 3-oxoacyl-[acyl-carrier protein] reductase: L2BAMS2_00242; enoyl-[acyl-carrier protein] reductase I: L2BAMS2_00105; [acyl-carrier-protein] S-malonyltransferase: L2BAMS2_00243.
  L-Aspartate <=> Oxaloacetate. L-Aspartate + 2-Oxoglutarate <=> Oxaloacetate + L-Glutamate (R00355, EC 2.6.1.1). Catalysed by aspartate aminotransferase: L2BAMS2_00669.
  Pyruvate <=> Phosphoenolpyruvate. ATP + Pyruvate <=> ADP + Phosphoenolpyruvate (R00200, EC 2.7.1.40). Catalysed by pyruvate kinase: L2BAMS2_00342.
  Pyruvate <=> Acetyl-CoA. Pyruvate + CoA + NAD+ <=> Acetyl-CoA + CO2 + NADH + H+ (R00209, EC 1.2.1.104). Catalysed by pyruvate dehydrogenase E1 component subunit alpha: L2BAMS2_00250; pyruvate dehydrogenase E1 component subunit beta: L2BAMS2_00251; dihydrolipoyl dehydrogenase: L2BAMS2_00584; pyruvate dehydrogenase E2 component (dihydrolipoyllysine-residue acetyltransferase): L2BAMS2_00252.
  Oxaloacetate <=> Phosphoenolpyruvate. GTP + Oxaloacetate <=> GDP + Phosphoenolpyruvate + CO2 (R00431, EC 4.1.1.32). Catalysed by phosphoenolpyruvate carboxykinase (GTP): L2BAMS2_00750.
  Oxaloacetate <=> Phosphoenolpyruvate. ITP + Oxaloacetate <=> IDP + Phosphoenolpyruvate + CO2 (R00726, EC 4.1.1.32). Catalysed by phosphoenolpyruvate carboxykinase (GTP): L2BAMS2_00750.
  4-Coumarate <=> 4-Hydroxystyrene. 4-Coumarate <=> 4-Hydroxystyrene + CO2 (R02952, EC 4.1.1.102). Catalysed by flavin prenyltransferase: L2BAMS2_00223.
  L-Tyrosine <=> 3-(4-Hydroxyphenyl)pyruvate. L-Tyrosine + 2-Oxoglutarate <=> 3-(4-Hydroxyphenyl)pyruvate + L-Glutamate (R00734, EC 2.6.1.1). Catalysed by aspartate aminotransferase: L2BAMS2_00669.
  Dimethylallyl diphosphate <=> tRNA containing 6-isopentenyladenosine. Dimethylallyl diphosphate + tRNA adenine <=> Diphosphate + tRNA containing 6-isopentenyladenosine (R01122, EC 2.5.1.75). Catalysed by tRNA dimethylallyltransferase: L2BAMS2_00814.
  Dimethylallyl diphosphate <=> 1-Hydroxy-2-methyl-2-butenyl 4-diphosphate. Dimethylallyl diphosphate + 2 Oxidized ferredoxin + H2O <=> 1-Hydroxy-2-methyl-2-butenyl 4-diphosphate + 2 Reduced ferredoxin + 2 H+ (R08210, EC 1.17.7.4). Catalysed by 4-hydroxy-3-methylbut-2-en-1-yl diphosphate reductase: L2BAMS2_00916.
  3-[(1-Carboxyvinyl)oxy]benzoate <=> 6-Amino-6-deoxyfutalosine. S-Adenosyl-L-methionine + 3-[(1-Carboxyvinyl)oxy]benzoate + H2O <=> 6-Amino-6-deoxyfutalosine + L-Methionine + HCO3- (R10667, EC 2.5.1.120). Catalysed by aminodeoxyfutalosine synthase: L2BAMS2_00444.
  Dehypoxanthine futalosine <=> Cyclic dehypoxanthine futalosine. Dehypoxanthine futalosine + S-Adenosyl-L-methionine <=> Cyclic dehypoxanthine futalosine + 5'-Deoxyadenosine + L-Methionine (R08588, EC 1.21.98.1). Catalysed by cyclic dehypoxanthinyl futalosine synthase: L2BAMS2_00815.
  L-Valine <=> 3-Methyl-2-oxobutanoic acid. L-Valine + H2O + NAD+ <=> 3-Methyl-2-oxobutanoic acid + Ammonia + NADH + H+ (R01434, EC 1.4.1.9). Catalysed by leucine dehydrogenase: L2BAMS2_00821.
  L-Isoleucine <=> (S)-3-Methyl-2-oxopentanoic acid. L-Isoleucine + NAD+ + H2O <=> (S)-3-Methyl-2-oxopentanoic acid + Ammonia + NADH + H+ (R02196, EC 1.4.1.9). Catalysed by leucine dehydrogenase: L2BAMS2_00821.
  2-Oxoglutarate <=> Succinyl-CoA. 2-Oxoglutarate + CoA + NAD+ <=> Succinyl-CoA + CO2 + NADH + H+ (R08549, EC 1.2.1.105). Catalysed by 2-oxoglutarate dehydrogenase E1 component: L2BAMS2_00056; dihydrolipoyl dehydrogenase: L2BAMS2_00584; 2-oxoglutarate dehydrogenase E2 component (dihydrolipoamide succinyltransferase): L2BAMS2_00057, L2BAMS2_00414.
  Uroporphyrinogen I <=> Coproporphyrinogen I. Uroporphyrinogen I <=> Coproporphyrinogen I + 4 CO2 (R04972, EC 4.1.1.37). Catalysed by uroporphyrinogen decarboxylase: L2BAMS2_00791.
  Coproporphyrinogen III <=> Coproporphyrin III. Coproporphyrinogen III + 3 Oxygen <=> Coproporphyrin III + 3 Hydrogen peroxide (R04178, EC 1.3.3.15). Catalysed by protoporphyrinogen/coproporphyrinogen III oxidase: L2BAMS2_00789.
  3-Phospho-D-glycerate <=> 3-Phospho-D-glyceroyl phosphate. ATP + 3-Phospho-D-glycerate <=> ADP + 3-Phospho-D-glyceroyl phosphate (R01512, EC 2.7.2.3). Catalysed by phosphoglycerate kinase: L2BAMS2_00732.
  2-Phospho-D-glycerate <=> Phosphoenolpyruvate. 2-Phospho-D-glycerate <=> Phosphoenolpyruvate + H2O (R00658, EC 4.2.1.11). Catalysed by enolase 1/2/3: L2BAMS2_00614.
  2-Phospho-D-glycerate <=> 3-Phospho-D-glycerate (R01518, EC 5.4.2.11). Catalysed by 2,3-bisphosphoglycerate-dependent phosphoglycerate mutase: L2BAMS2_00762.
  CDP-diacylglycerol <=> Phosphatidylserine. CDP-diacylglycerol + L-Serine <=> CMP + Phosphatidylserine (R01800, EC 2.7.8.8). Catalysed by CDP-diacylglycerol---serine O-phosphatidyltransferase: L2BAMS2_00879.
  Phosphatidylserine <=> Phosphatidylethanolamine. Phosphatidylserine <=> Phosphatidylethanolamine + CO2 (R02055, EC 4.1.1.65). Catalysed by phosphatidylserine decarboxylase: L2BAMS2_00738.
  Phosphatidate <=> CDP-diacylglycerol. CTP + Phosphatidate <=> Diphosphate + CDP-diacylglycerol (R01799, EC 2.7.7.41). Catalysed by phosphatidate cytidylyltransferase: L2BAMS2_00470.
  Phosphatidate <=> 1-Acyl-sn-glycerol 3-phosphate. Phosphatidate + CoA <=> 1-Acyl-sn-glycerol 3-phosphate + Acyl-CoA (R02241, EC 2.3.1.51). Catalysed by 1-acyl-sn-glycerol-3-phosphate acyltransferase: L2BAMS2_00472, L2BAMS2_00823.
  ADP <=> ATP. ATP + NDP <=> ADP + Nucleoside triphosphate (R00331, EC 2.7.4.6). Catalysed by nucleoside-diphosphate kinase: L2BAMS2_00525.
  sn-Glycerol 3-phosphate <=> Glycerone phosphate. sn-Glycerol 3-phosphate + NAD+ <=> Glycerone phosphate + NADH + H+ (R00842, EC 1.1.1.94). Catalysed by glycerol-3-phosphate dehydrogenase (NAD(P)+): L2BAMS2_00754.
  sn-Glycerol 3-phosphate <=> Glycerone phosphate. sn-Glycerol 3-phosphate + NADP+ <=> Glycerone phosphate + NADPH + H+ (R00844, EC 1.1.1.94). Catalysed by glycerol-3-phosphate dehydrogenase (NAD(P)+): L2BAMS2_00754.
  D-Ribulose 5-phosphate <=> D-Xylulose 5-phosphate (R01529, EC 5.1.3.1). Catalysed by ribulose-phosphate 3-epimerase: L2BAMS2_00123.
  2-Polyprenyl-6-methoxy-1,4-benzoquinone <=> 2-Polyprenyl-3-methyl-6-methoxy-1,4-benzoquinone. 2-Polyprenyl-6-methoxy-1,4-benzoquinone + S-Adenosyl-L-methionine <=> 2-Polyprenyl-3-methyl-6-methoxy-1,4-benzoquinone + S-Adenosyl-L-homocysteine (R08774). Catalysed by demethylmenaquinone methyltransferase / 2-methoxy-6-polyprenyl-1,4-benzoquinol methylase: L2BAMS2_00446.
  D-Fructose 6-phosphate <=> D-Fructose 1,6-bisphosphate. ATP + D-Fructose 6-phosphate <=> ADP + D-Fructose 1,6-bisphosphate (R00756, EC 2.7.1.11). Catalysed by 6-phosphofructokinase 1: L2BAMS2_00206.
  D-Fructose 1,6-bisphosphate <=> Glycerone phosphate + D-Glyceraldehyde 3-phosphate (R01068, EC 4.1.2.13). Catalysed by fructose-bisphosphate aldolase, class I: L2BAMS2_00218.
  D-Glyceraldehyde 3-phosphate <=> Glycerone phosphate (R01015, EC 5.3.1.1). Catalysed by triosephosphate isomerase (TIM): L2BAMS2_00337.
  D-Glyceraldehyde 3-phosphate <=> 3-Phospho-D-glyceroyl phosphate. D-Glyceraldehyde 3-phosphate + Orthophosphate + NAD+ <=> 3-Phospho-D-glyceroyl phosphate + NADH + H+ (R01061, EC 1.2.1.12). Catalysed by glyceraldehyde 3-phosphate dehydrogenase (phosphorylating): L2BAMS2_00531.
  D-Glyceraldehyde 3-phosphate + D-Fructose 6-phosphate <=> D-Erythrose 4-phosphate + D-Xylulose 5-phosphate. D-Fructose 6-phosphate + D-Glyceraldehyde 3-phosphate <=> D-Erythrose 4-phosphate + D-Xylulose 5-phosphate (R01067, EC 2.2.1.1). Catalysed by transketolase: L2BAMS2_00797.
  D-Glyceraldehyde 3-phosphate + Sedoheptulose 7-phosphate <=> D-Xylulose 5-phosphate + D-Ribose 5-phosphate. Sedoheptulose 7-phosphate + D-Glyceraldehyde 3-phosphate <=> D-Ribose 5-phosphate + D-Xylulose 5-phosphate (R01641, EC 2.2.1.1). Catalysed by transketolase: L2BAMS2_00797.
  D-Ribose 5-phosphate <=> D-Ribulose 5-phosphate (R01056, EC 5.3.1.6). Catalysed by ribose 5-phosphate isomerase A: L2BAMS2_00216.
  D-Glyceraldehyde 3-phosphate + Sedoheptulose 7-phosphate <=> D-Erythrose 4-phosphate + D-Fructose 6-phosphate. Sedoheptulose 7-phosphate + D-Glyceraldehyde 3-phosphate <=> D-Erythrose 4-phosphate + D-Fructose 6-phosphate (R08575, EC 2.2.1.2). Catalysed by transaldolase: L2BAMS2_00318.
  D-Fructose 6-phosphate <=> D-Fructose 1,6-bisphosphate. Diphosphate + D-Fructose 6-phosphate <=> Orthophosphate + D-Fructose 1,6-bisphosphate (R00764, EC 2.7.1.90). Catalysed by diphosphate-dependent phosphofructokinase: L2BAMS2_00208.
  2-Oxoadipate <=> Glutaryl-CoA. 2-Oxoadipate + CoA + NAD+ <=> Glutaryl-CoA + CO2 + NADH + H+ (R01933, EC 1.2.1.-). Catalysed by dihydrolipoyl dehydrogenase: L2BAMS2_00584; 2-oxoglutarate dehydrogenase E2 component (dihydrolipoamide succinyltransferase): L2BAMS2_00057, L2BAMS2_00414.
  Indole <=> L-Tryptophan. L-Serine + Indole <=> L-Tryptophan + H2O (R00674, EC 4.2.1.20). Catalysed by tryptophan synthase alpha chain: L2BAMS2_00171; tryptophan synthase beta chain: L2BAMS2_00170.
  L-Arginine <=> Agmatine. L-Arginine <=> Agmatine + CO2 (R00566, EC 4.1.1.19). Catalysed by arginine decarboxylase: L2BAMS2_00386.
  (S)-Malate <=> Fumarate. (S)-Malate <=> Fumarate + H2O (R01082, EC 4.2.1.2). Catalysed by fumarate hydratase, class II: L2BAMS2_00912.
  alpha-D-Glucose 6-phosphate <=> beta-D-Glucose 6-phosphate (R02739, EC 5.3.1.9). Catalysed by glucose-6-phosphate isomerase: L2BAMS2_00391.
  beta-D-Glucose 6-phosphate <=> D-Glucono-1,5-lactone 6-phosphate. beta-D-Glucose 6-phosphate + NADP+ <=> D-Glucono-1,5-lactone 6-phosphate + NADPH + H+ (R02736, EC 1.1.1.363, 1.1.1.49). Catalysed by glucose-6-phosphate 1-dehydrogenase: L2BAMS2_00186.
  D-Glucono-1,5-lactone 6-phosphate <=> 6-Phospho-D-gluconate. D-Glucono-1,5-lactone 6-phosphate + H2O <=> 6-Phospho-D-gluconate (R02035, EC 3.1.1.31). Catalysed by 6-phosphogluconolactonase: L2BAMS2_00187.
  6-Phospho-D-gluconate <=> D-Ribulose 5-phosphate. 6-Phospho-D-gluconate + NADP+ <=> D-Ribulose 5-phosphate + CO2 + NADPH + H+ (R01528, EC 1.1.1.44). Catalysed by 6-phosphogluconate dehydrogenase: L2BAMS2_00066.
  6-Phospho-D-gluconate <=> D-Ribulose 5-phosphate. 6-Phospho-D-gluconate + NAD+ <=> D-Ribulose 5-phosphate + CO2 + NADH + H+ (R10221, EC 1.1.1.343). Catalysed by 6-phosphogluconate dehydrogenase: L2BAMS2_00066.
  beta-D-Glucose 6-phosphate <=> D-Glucono-1,5-lactone 6-phosphate. beta-D-Glucose 6-phosphate + NAD+ <=> D-Glucono-1,5-lactone 6-phosphate + NADH + H+ (R10907, EC 1.1.1.363). Catalysed by glucose-6-phosphate 1-dehydrogenase: L2BAMS2_00186.
  alpha-D-Glucose 6-phosphate <=> beta-D-Fructose 6-phosphate (R02740, EC 5.3.1.9). Catalysed by glucose-6-phosphate isomerase: L2BAMS2_00391.
  alpha-D-Glucose 6-phosphate <=> D-Fructose 6-phosphate (R13199, EC 5.3.1.9). Catalysed by glucose-6-phosphate isomerase: L2BAMS2_00391.
  D-Glucose 6-phosphate <=> D-Fructose 6-phosphate (R00771, EC 5.3.1.9). Catalysed by glucose-6-phosphate isomerase: L2BAMS2_00391.
  Starch <=> D-Glucose 1-phosphate. Starch + Orthophosphate <=> Amylose + D-Glucose 1-phosphate (R02111, EC 2.4.1.1). Catalysed by glycogen phosphorylase: L2BAMS2_00253; 4-alpha-glucanotransferase: L2BAMS2_00088.
  Succinate <=> Succinyl-CoA. ATP + Succinate + CoA <=> ADP + Orthophosphate + Succinyl-CoA (R00405, EC 6.2.1.5). Catalysed by succinyl-CoA synthetase alpha subunit: L2BAMS2_00875; succinyl-CoA synthetase beta subunit: L2BAMS2_00874.
  Succinate <=> Fumarate. Quinone + Succinate <=> Hydroquinone + Fumarate (R02164, EC 1.3.5.1). Catalysed by succinate dehydrogenase flavoprotein subunit: L2BAMS2_00619; succinate dehydrogenase iron-sulfur subunit: L2BAMS2_00618; succinate dehydrogenase cytochrome b subunit: L2BAMS2_00620.
  Fe-coproporphyrin III <=> Coproporphyrin III. Fe-coproporphyrin III + 2 H+ <=> Coproporphyrin III + Fe2+ (R11329, EC 4.99.1.9). Catalysed by protoporphyrin/coproporphyrin ferrochelatase: L2BAMS2_00509.
  Aminofructose 6-phosphate <=> Iminoerythrose 4-phosphate. Aminofructose 6-phosphate + D-Ribose 5-phosphate <=> Iminoerythrose 4-phosphate + Sedoheptulose 7-phosphate (R06590, EC 2.2.1.1). Catalysed by transketolase: L2BAMS2_00797.
  AMP <=> ADP. ATP + AMP <=> 2 ADP (R00127, EC 2.7.4.3). Catalysed by adenylate kinase: L2BAMS2_00130.
  Xanthosine 5'-phosphate <=> Xanthosine. Xanthosine 5'-phosphate + H2O <=> Xanthosine + Orthophosphate (R02719, EC 3.1.3.5). Catalysed by 5'/3'-nucleotidase: L2BAMS2_00221.
  L-Leucine <=> 4-Methyl-2-oxopentanoate. L-Leucine + H2O + NAD+ <=> 4-Methyl-2-oxopentanoate + Ammonia + NADH + H+ (R01088, EC 1.4.1.9). Catalysed by leucine dehydrogenase: L2BAMS2_00821.
  Apo-[acyl-carrier protein] <=> Acyl-carrier protein. CoA + Apo-[acyl-carrier protein] <=> Adenosine 3',5'-bisphosphate + Acyl-carrier protein (R01625, EC 2.7.8.7). Catalysed by holo-[acyl-carrier protein] synthase: L2BAMS2_00101.
  2-Octaprenyl-6-methoxy-1,4-benzoquinone <=> 2-Octaprenyl-3-methyl-6-methoxy-1,4-benzoquinone. 2-Octaprenyl-6-methoxy-1,4-benzoquinone + S-Adenosyl-L-methionine <=> 2-Octaprenyl-3-methyl-6-methoxy-1,4-benzoquinone + S-Adenosyl-L-homocysteine (R04990). Catalysed by demethylmenaquinone methyltransferase / 2-methoxy-6-polyprenyl-1,4-benzoquinol methylase: L2BAMS2_00446.
  (S)-3-Methyl-2-oxopentanoic acid + Enzyme N6-(lipoyl)lysine <=> [Dihydrolipoyllysine-residue (2-methylpropanoyl)transferase] S-(2-methylbutanoyl)dihydrolipoyllysine + CO2 (R04225, EC 1.2.4.4). Catalysed by 2-oxoisovalerate dehydrogenase E1 component: L2BAMS2_00351.
  Enzyme N6-(dihydrolipoyl)lysine + NAD+ <=> Enzyme N6-(lipoyl)lysine + NADH + H+ (R07618, EC 1.8.1.4). Catalysed by dihydrolipoyl dehydrogenase: L2BAMS2_00584.

## Other genes on the map
  L2BAMS2_00862: putative glycerol-3-phosphate acyltransferase PlsX [K03621; EC 2.3.1.274]

## Modules complete in this genome
  Shikimate pathway, phosphoenolpyruvate + erythrose-4P => chorismate (M00022)
  Heme biosynthesis, plants and bacteria, glutamate => heme (M00121)
